Pathway: Thiamine metabolism - Listeria monocytogenes M7 (serotype 4a)
KEGG pathway lmq00730
Organism: Listeria monocytogenes M7 (serotype 4a) (Prokaryotes > Bacteria > Bacilli > Listeria)
Genes are placed on KEGG's reference pathway by orthology. The organism may not use every step.
Class: Metabolism > Metabolism of cofactors and vitamins

Thiamine salvage pathway, HMP/HET => TMP (module M00899, complete in this genome):
1) 5-(2-Hydroxyethyl)-4-methylthiazole => 4-Methyl-5-(2-phosphooxyethyl)thiazole. ATP + 5-(2-Hydroxyethyl)-4-methylthiazole <=> ADP + 4-Methyl-5-(2-phosphooxyethyl)thiazole (R04448, EC 2.7.1.50). Catalysed by hydroxyethylthiazole kinase: thiM (LMM7_0346).
2) New starting compound: 4-Amino-5-hydroxymethyl-2-methylpyrimidine => 4-Amino-2-methyl-5-(phosphooxymethyl)pyrimidine. ATP + 4-Amino-5-hydroxymethyl-2-methylpyrimidine <=> ADP + 4-Amino-2-methyl-5-(phosphooxymethyl)pyrimidine (R03471, EC 2.7.1.49). Catalysed by hydroxymethylpyrimidine/phosphomethylpyrimidine kinase: thiD (LMM7_0347).
3) 4-Amino-2-methyl-5-(phosphooxymethyl)pyrimidine => 4-Amino-5-hydroxymethyl-2-methylpyrimidine diphosphate. ATP + 4-Amino-2-methyl-5-(phosphooxymethyl)pyrimidine <=> ADP + 4-Amino-5-hydroxymethyl-2-methylpyrimidine diphosphate (R04509, EC 2.7.4.7). Catalysed by hydroxymethylpyrimidine/phosphomethylpyrimidine kinase: thiD.
4) 4-Amino-5-hydroxymethyl-2-methylpyrimidine diphosphate + 4-Methyl-5-(2-phosphooxyethyl)thiazole => Thiamin monophosphate. 4-Amino-5-hydroxymethyl-2-methylpyrimidine diphosphate + 4-Methyl-5-(2-phosphooxyethyl)thiazole <=> Diphosphate + Thiamin monophosphate (R03223, EC 2.5.1.3). Catalysed by thiamine-phosphate pyrophosphorylase: thiE (LMM7_0348).

Further reactions:
- Adenylyl-[sulfur-carrier protein] => Thiocarboxy-[sulfur-carrier protein]. [Enzyme]-S-sulfanylcysteine + Adenylyl-[sulfur-carrier protein] + Reduced acceptor <=> AMP + Thiocarboxy-[sulfur-carrier protein] + [Enzyme]-cysteine + Acceptor (R07461, EC 2.8.1.4). Catalysed by tRNA uracil 4-sulfurtransferase: thiI (LMM7_1685).
- 4-Amino-5-hydroxymethyl-2-methylpyrimidine diphosphate + 2-(2-Carboxy-4-methylthiazol-5-yl)ethyl phosphate => Thiamin monophosphate. 4-Amino-5-hydroxymethyl-2-methylpyrimidine diphosphate + 2-(2-Carboxy-4-methylthiazol-5-yl)ethyl phosphate <=> Thiamin monophosphate + Diphosphate + CO2 (R10712, EC 2.5.1.3). Catalysed by thiamine-phosphate pyrophosphorylase: thiE.
- Thiamin monophosphate => Thiamine. Thiamin monophosphate + H2O <=> Thiamine + Orthophosphate (R02135, EC 3.1.3.100). Catalysed by ribosome biogenesis GTPase / thiamine phosphate phosphatase: rsgA (LMM7_1912), rsgA (LMM7_1417).
- Thiamine => Thiamin diphosphate. ATP + Thiamine <=> AMP + Thiamin diphosphate (R00619, EC 2.7.6.2). Catalysed by thiamine pyrophosphokinase: LMM7_1910.
- Thiamin diphosphate => Thiamin monophosphate. Thiamin diphosphate + H2O <=> Thiamin monophosphate + Orthophosphate (R00615, EC 3.6.1.-). Catalysed by ribosome biogenesis GTPase / thiamine phosphate phosphatase: rsgA.
- Thiamin diphosphate => Thiamin triphosphate. Thiamin diphosphate + ADP <=> Thiamin triphosphate + AMP (R11319, EC 2.7.4.3). Catalysed by adenylate kinase: adk (LMM7_2723).
- Thiamine => 4-Amino-5-hydroxymethyl-2-methylpyrimidine + 5-(2-Hydroxyethyl)-4-methylthiazole. Thiamine + H2O <=> 4-Amino-5-hydroxymethyl-2-methylpyrimidine + 5-(2-Hydroxyethyl)-4-methylthiazole + H+ (R02133, EC 3.5.99.2). Catalysed by thiaminase (transcriptional activator TenA): tenA (LMM7_0345).
- 4-Amino-5-aminomethyl-2-methylpyrimidine => 4-Amino-5-hydroxymethyl-2-methylpyrimidine. 4-Amino-5-aminomethyl-2-methylpyrimidine + H2O <=> 4-Amino-5-hydroxymethyl-2-methylpyrimidine + Ammonia (R09993, EC 3.5.99.2). Catalysed by thiaminase (transcriptional activator TenA): tenA.
- D-Glyceraldehyde 3-phosphate + Pyruvate => 1-Deoxy-D-xylulose 5-phosphate. Pyruvate + D-Glyceraldehyde 3-phosphate <=> 1-Deoxy-D-xylulose 5-phosphate + CO2 (R05636, EC 2.2.1.7). Catalysed by 1-deoxy-D-xylulose-5-phosphate synthase: dxs (LMM7_1450).
- [Enzyme]-cysteine + L-Cysteine => [Enzyme]-S-sulfanylcysteine. [Enzyme]-cysteine + L-Cysteine <=> [Enzyme]-S-sulfanylcysteine + L-Alanine (R07460, EC 2.8.1.7). Catalysed by cysteine desulfurase: iscS (LMM7_1599), nifS (LMM7_1686), LMM7_2110.

Modules complete in this genome:
- Thiamine salvage pathway, HMP/HET => TMP (M00899)
